One subsystem of 2702.165 (emmamglass/Gardnerella_Pangenome), a genome-scale metabolic model of Gardnerella vaginalis: 8 reactions and 12 genes.
The model file names no subsystems; reactions are grouped by the subsystem or pathway that their identifiers have in BiGG, VMH, KEGG or MetaCyc, so a group may be only a fragment of its pathway.
Gene identifiers with a prefix, such as sgg:SGGBAA2069_c17470, appear to be sequence matches in KEGG and can belong to other species.

1. Undecaprenyl-diphosphate phosphohydrolase, EC 3.6.1.27
   Bactoprenyl diphosphate + H2O -> Undecaprenylphosphate + Phosphate + 2 H+  (cytosol)
   Genes: sgg:SGGBAA2069_c17470

2. Udpmurac(Oyl-L-Ala-D-Gamma-Glu-L-Lys-D-Ala-D-Ala):Undecaprenyl-Phosphate Phospho-N-Acetylmuramoyl-Pentapeptide-Transferase, EC 2.7.8.13
   UDPMurAc(oyl-L-Ala-D-gamma-Glu-L-Lys-D-Ala-D-Ala) + Undecaprenylphosphate <-> MurAc(oyl-L-Ala-D-gamma-Glu-L-Lys-D-Ala-D-Ala)-diphospho- undecaprenol + UMP  (cytosol)
   Genes: gvh:HMPREF9231_1086

3. Udp-N-Acetylmuramoyl-L-Alanyl-Gamma-D-Glutamyl-Meso-2,6-Diaminopimeloyl-D-Alanyl-D-Alanine:Undecaprenyl-Phosphate Phospho-N-Acetylmuramoyl-Pentapeptide-Transferase, EC 2.7.8.13
   UDP-N-acetylmuramoyl-L-alanyl-D-glutamyl-6-carboxy-L-lysyl-D-alanyl- D-alanine + Undecaprenylphosphate <-> UMP + Undecaprenyl-diphospho-N-acetylmuramoyl-L-alanyl-D-glutamyl-meso-2-6-diaminopimeloyl-D-alanyl-D-alanine  (cytosol)
   Genes: gvh:HMPREF9231_1086

4. Udp-N-Acetyl-D-Glucosamine:Undecaprenyl-Diphospho-N-Acetylmuramoyl-L-Alanyl-Gamma-D-Glutamyl-Meso-2,6-Diaminopimeloyl-D-Alanyl-D-Alanine 4-Beta-N-Acetylglucosaminlytransferase, EC 2.4.1.227
   Undecaprenyl-diphospho-N-acetylmuramoyl-L-alanyl-D-glutamyl-meso-2-6-diaminopimeloyl-D-alanyl-D-alanine + UDP-N-acetylglucosamine <-> Undecaprenyl-diphospho-N-acetylmuramoyl--N-acetylglucosamine-L-ala-D-glu-meso-2-6-diaminopimeloyl-D-ala-D-ala + UDP  (cytosol)
   Genes: lxy:O159_16300 or gvh:HMPREF9231_1083

5. Udp-N-Acetyl-D-Glucosamine:N-Acetyl-Alpha-D-Muramyl(Oyl-L-Ala-Gamma-D-Glu-L-Lys-D-Ala-D-Ala)-Diphosphoundecaprenol 4-Beta-N-Acetylglucosaminlytransferase, EC 2.4.1.227
   MurAc(oyl-L-Ala-D-gamma-Glu-L-Lys-D-Ala-D-Ala)-diphospho- undecaprenol + UDP-N-acetylglucosamine <-> Undecaprenyl-diphospho-N-acetylmuramoyl-(N-acetylglucosamine)-L-alanyl-gamma-D-glutamyl-L-lysyl-D-alanyl-D-alanine + UDP  (cytosol)
   Genes: lxy:O159_16300 or gvh:HMPREF9231_1083

6. L-alanyl-tRNA:undecaprenyl-diphospho-N-acetylmuramoyl-(N-acetylglucosamine)-L-alanyl-gamma-D-glutamyl-L-lysyl-D-alanyl-D-alanine N6-alanyltransferase, EC 2.3.2.10
   L-Alanyl-tRNA + Undecaprenyl-diphospho-N-acetylmuramoyl-(N-acetylglucosamine)-L-alanyl-gamma-D-glutamyl-L-lysyl-D-alanyl-D-alanine <-> Undecaprenyl-diphospho-N-acetylmuramoyl-(N-acetylglucosamine)-L-alanyl-gamma-D-glutamyl-L-lysyl-(L-alanyl)-D-alanyl-D-alanine + tRNA(Ala) + H+  (cytosol)
   Genes: gvh:HMPREF9231_1109

7. [Poly-N-Acetyl-D-Glucosaminyl-(1->4)-(N-Acetyl-D-Muramoylpentapeptide)]-Diphosphoundecaprenol:[N-Acetyl-D-Glucosaminyl-(1->4)-N-Acetyl-D-Muramoylpentapeptide]-Diphosphoundecaprenol Polysaccharidetransferase, EC 2.4.1.129
   Bactoprenyl diphosphate -> Undecaprenyl-diphospho-N-acetylmuramoyl--N-acetylglucosamine-L-ala-D-glu-meso-2-6-diaminopimeloyl-D-ala-D-ala  (cytosol)
   Genes: mars:A8C75_22115 or gvh:HMPREF9231_0015 or cpy:Cphy_1337 or crs:FQB35_11095 or asol:BEN76_03690

8. Udp-N-Acetylmuramoyl-L-Alanyl-D-Glutamyl-L-Lysine:Alanyl-D-Alanine Ligase (Adp-Forming), EC 6.3.2.10
   UDP-N-acetylmuramoyl-L-alanyl-D-glutamyl-L-lysine + ATP + Ala-Ala <-> UDP-N-acetylmuramoyl-L-alanyl-D-glutamyl-L-lysyl-D-alanyl-D-alanine + ADP + Phosphate + H+  (cytosol)
   Genes: gvh:HMPREF9231_1087 or slac:SKTS_14590

Subsystem: Peptidoglycan biosynthesis